N-glycan degradation in Streptococcus mutans NVAB
Subsystem of AGORA2 Streptococcus mutans NVAB, a genome-scale metabolic model of Streptococcus mutans NVAB, version 2.01. It holds 5 reactions and 3 genes.

reaction | equation | compartment | EC | gene rule | PMID
ANANBGANANT: CMP-N-acetylneuraminate:alpha-N-acetylneuraminyl-2,3-beta-D-galactoside alpha-2,8-N-acetylneuraminyltransferase | CMP-N-acetyl-beta-neuraminate(2-) + alpha-N-acetylneuraminosyl-(2->3)-beta-D-galactosyl-(1->4)-beta-D-glucosylceramide(1-) <=> CMP + GD3 + H+ | cytosol | - | SMU53_RS00760 | -
ANANGAANT: CMP-N-acetylneuraminate:alpha-N-acetylneuraminyl-2,3-beta-D-galactoside alpha-2,8-N-acetylneuraminyltransferase | alpha-N-Acetylneuraminyl-2,3-beta-D-galactosyl-R + CMP-N-acetyl-beta-neuraminate(2-) <=> alpha-N-Acetylneuraminyl-2,8-alpha-N-acetylneuraminyl-2,3-beta-D- galactosyl-R + CMP + H+ | cytosol | - | SMU53_RS00760 | -
ANH: Acylneuraminyl hydrolase | N-acetylneuraminate + GT1b <=> GQ1 + H2O | cytosol | - | SMU53_RS06385 | -
ANMNLH: Acylneuraminyl hydrolase | N-acetylneuraminate + D-galactosyl-N-acylsphingosine + H+ <=> N-Acetylneuraminyl-Galactosylceramide + H2O | cytosol | - | SMU53_RS06385 | -
DFHL: D-Fuconate hydro-lyase | D-Fuconate <=> 2-Dehydro-3-deoxy-D-fuconate + H2O | cytosol | - | I6L88_RS04985 | -

Genes: SMU53_RS00760, SMU53_RS06385, I6L88_RS04985